One subsystem of KBase model GCF_000023265.1, a genome-scale metabolic model of Acidimicrobium ferrooxidans DSM 10331: 11 reactions and 9 genes.
The model file names no subsystems; reactions are grouped by the subsystem or pathway that their identifiers have in BiGG, VMH, KEGG or MetaCyc, so a group may be only a fragment of its pathway.

1. CoA:apo-[acyl-carrier-protein] pantetheinephosphotransferase, EC 2.7.8.-, 2.7.8.7
   CoA + apo-ACP <=> Adenosine 3-5-bisphosphate + ACP  (cytosol)
   Genes: AFER_RS02240

2. ATP:pantothenate 4'-phosphotransferase, EC 2.7.1.33
   ATP + PAN <=> ADP + H+ + 4-phosphopantothenate  (cytosol)
   Genes: AFER_RS09860

3. (R)-4'-Phosphopantothenate:L-cysteine ligase, EC 6.3.2.5
   CTP + L-Cysteine + 4-phosphopantothenate => PPi + CMP + 2 H+ + (R)-4'-Phosphopantothenoyl-L-cysteine  (cytosol)
   Genes: AFER_RS08770

4. N-[(R)-4'-Phosphopantothenoyl]-L-cysteine carboxy-lyase, EC 4.1.1.36
   H+ + (R)-4'-Phosphopantothenoyl-L-cysteine => CO2 + Phosphopantetheine  (cytosol)
   Genes: AFER_RS08770

5. ATP:pantetheine-4'-phosphate adenylyltransferase, EC 2.7.7.3
   ATP + Phosphopantetheine <=> PPi + Dephospho-CoA  (cytosol)
   Genes: AFER_RS07830

6. ATP:dephospho-CoA 3'-phosphotransferase, EC 2.7.1.24
   ATP + Dephospho-CoA => ADP + CoA + H+  (cytosol)
   Genes: AFER_RS05180

7. (R)-4'-Phosphopantothenate:L-cysteine ligase, EC 6.3.2.5, 6.3.2.51
   ATP + L-Cysteine + 4-phosphopantothenate => PPi + AMP + 2 H+ + (R)-4'-Phosphopantothenoyl-L-cysteine  (cytosol)
   Genes: AFER_RS08770

8. (R)-Pantoate:NADP+ 2-oxidoreductase, EC 1.1.1.169
   NADP + Pantoate <=> NADPH + H+ + 2-Dehydropantoate  (cytosol)
   Genes: AFER_RS08010

9. 5,10-Methylenetetrahydrofolate:3-methyl-2-oxobutanoate hydroxymethyltransferase, EC 2.1.2.11
   H2O + 3-Methyl-2-oxobutanoate + 5-10-Methylenetetrahydrofolate <=> Tetrahydrofolate + 2-Dehydropantoate  (cytosol)
   Genes: AFER_RS10100 and AFER_RS00205

10. 2,3-Dihydroxy-3-methylbutanoate:NADP+ oxidoreductase (isomerizing), EC 1.1.1.86
   NADPH + H+ + ALCTT <=> NADP + 2,3-Dihydroxy-isovalerate  (cytosol)
   Genes: AFER_RS08010

11. 2,3-Dihydroxy-3-methylbutanoate hydro-lyase, EC 4.2.1.9
   2,3-Dihydroxy-isovalerate => H2O + 3-Methyl-2-oxobutanoate  (cytosol)
   Genes: AFER_RS08025

Genes: AFER_RS08770, AFER_RS08025, AFER_RS05180, AFER_RS07830, AFER_RS02240, AFER_RS09860, AFER_RS08010, AFER_RS10100, AFER_RS00205

Subsystem: Pantothenate and CoA biosynthesis